Cardiolipin Biosynthesis CL(16:0/20:4(8Z,11Z,14Z,17Z)/20:5(5Z,8Z,11Z,14Z,17Z)/20:5(5Z,8Z,11Z,14Z,17Z)) (SMP0083916, PW084934)

Organism: Caenorhabditis elegans
Category: Metabolite Pathway / Metabolic

Description
Cardiolipin (CL) is an important component of the inner mitochondrial membrane where it constitutes about 20% of the total lipid composition. It is essential for the optimal function of numerous enzymes that are involved in mitochondrial energy metabolism (Wikipedia). Cardiolipin biosynthesis occurs mainly in the mitochondria, but there also exists an alternative synthesis route for CDP-diacylglycerol that takes place in the endoplasmic reticulum. This second route may supplement this pathway. All membrane-localized enzymes are coloured dark green in the image. First, dihydroxyacetone phosphate (or glycerone phosphate) from glycolysis is used by the cytosolic enzyme glycerol-3-phosphate dehydrogenase [NAD(+)] to synthesize sn-glycerol 3-phosphate. Second, the mitochondrial outer membrane enzyme glycerol-3-phosphate acyltransferase esterifies an acyl-group to the sn-1 position of sn-glycerol 3-phosphate to form 1-acyl-sn-glycerol 3-phosphate (lysophosphatidic acid or LPA). Third, the enzyme 1-acyl-sn-glycerol-3-phosphate acyltransferase converts LPA into phosphatidic acid (PA or 1,2-diacyl-sn-glycerol 3-phosphate) by esterifying an acyl-group to the sn-2 position of the glycerol backbone. PA is then transferred to the inner mitochondrial membrane to continue cardiolipin synthesis. Fourth, magnesium-dependent phosphatidate cytidylyltransferase catalyzes the conversion of PA into CDP-diacylglycerol. Fifth, CDP-diacylglycerol--glycerol-3-phosphate 3-phosphatidyltransferase synthesizes phosphatidylglycerophosphate (PGP). Sixth, phosphatidylglycerophosphatase and protein-tyrosine phosphatase dephosphorylates PGP to form phosphatidylglycerol (PG). Last, cardiolipin synthase catalyzes the synthesis of cardiolipin by transferring a phosphatidyl group from a second CDP-diacylglycerol to PG.

Proteins
Probable glycerol-3-phosphate dehydrogenase 2 (gpdh-2, P34517); Probable cardiolipin synthase (CMP-forming) (crls-1, O01916); Uncharacterized protein (F13D11.3, Q19388); CDP-diacylglycerol--glycerol-3-phosphate 3-phosphatidyltransferase (pgs-1, Q9BL79); Phosphatidate cytidylyltransferase (cdgs-1, P53439); Putative 1-acyl-sn-glycerol-3-phosphate acyltransferase acl-1 (acl-1, Q93841); Probable glycerol-3-phosphate acyltransferase, mitochondrial (acl-6, Q22949)

Metabolites
CDP-DG(16:0/20:4(8Z,11Z,14Z,17Z)); CDP-DG(20:5(5Z,8Z,11Z,14Z,17Z)/20:5(5Z,8Z,11Z,14Z,17Z)); CL(16:0/20:4(8Z,11Z,14Z,17Z)/20:5(5Z,8Z,11Z,14Z,17Z)/20:5(5Z,8Z,11Z,14Z,17Z)); Coenzyme A; Cytidine monophosphate; Cytidine triphosphate; Dihydroxyacetone phosphate; Eicosatetraenoyl-CoA; Glycerol 3-phosphate; Hydrogen Ion; LPA(16:0/0:0); NAD; NADH; PA(16:0/20:4(8Z,11Z,14Z,17Z)); PG(16:0/20:4(8Z,11Z,14Z,17Z)); PGP(16:0/20:4(8Z,11Z,14Z,17Z)); Palmityl-CoA; Phosphate; Pyrophosphate; Water

Reactions
1. NADH + Dihydroxyacetone phosphate + Hydrogen Ion => NAD + Glycerol 3-phosphate; enzyme: Glycerol-3-phosphate dehydrogenase [NAD(+)], cytoplasmic (gpdh-2)
2. Palmityl-CoA + Glycerol 3-phosphate => Coenzyme A + LPA(16:0/0:0); enzyme: Probable glycerol-3-phosphate acyltransferase, mitochondrial (acl-6)
3. LPA(16:0/0:0) + Eicosatetraenoyl-CoA => Coenzyme A + PA(16:0/20:4(8Z,11Z,14Z,17Z)); enzyme: Putative 1-acyl-sn-glycerol-3-phosphate acyltransferase acl-1 (acl-1)
4. Transport: PA(16:0/20:4(8Z,11Z,14Z,17Z)) [Mitochondrial Outer Membrane] => PA(16:0/20:4(8Z,11Z,14Z,17Z)) [Mitochondrial Inner Membrane]
5. Cytidine triphosphate + PA(16:0/20:4(8Z,11Z,14Z,17Z)) => CDP-DG(16:0/20:4(8Z,11Z,14Z,17Z)) + Pyrophosphate; enzyme: Phosphatidate cytidylyltransferase (cdgs-1); EC 2.7.7.41
6. CDP-DG(16:0/20:4(8Z,11Z,14Z,17Z)) + Glycerol 3-phosphate => Cytidine monophosphate + PGP(16:0/20:4(8Z,11Z,14Z,17Z)); enzyme: CDP-diacylglycerol--glycerol-3-phosphate 3-phosphatidyltransferase (pgs-1); EC 2.7.8.5
7. Water + PGP(16:0/20:4(8Z,11Z,14Z,17Z)) => PG(16:0/20:4(8Z,11Z,14Z,17Z)) + Phosphate; enzyme: Uncharacterized protein (F13D11.3)
8. PG(16:0/20:4(8Z,11Z,14Z,17Z)) + CDP-DG(20:5(5Z,8Z,11Z,14Z,17Z)/20:5(5Z,8Z,11Z,14Z,17Z)) => Cytidine monophosphate + CL(16:0/20:4(8Z,11Z,14Z,17Z)/20:5(5Z,8Z,11Z,14Z,17Z)/20:5(5Z,8Z,11Z,14Z,17Z)); enzyme: Probable cardiolipin synthase (CMP-forming) (crls-1)

Linked pathways
Glycolysis via Dihydroxyacetone phosphate

References
PMID 22409430, PMID 28978773, PMID 26121959, PMID 7906398, PMID 9851916, PMID 24449268